Polyprenyl Metabolism in an organism or community that the file does not name
Subsystem of SRR9205562.asm1 (Gibbons-Lab/2021_microbiome_course_data), a genome-scale metabolic model of an organism or community that the file does not name. It holds 8 reactions and 3 genes.
The model file names no subsystems; reactions are grouped by the subsystem or pathway that their identifiers have in BiGG, VMH, KEGG or MetaCyc, so a group may be only a fragment of its pathway.

1. HMEDS
   2-C-methyl-D-erythritol 2,4-cyclodiphosphate + 2 Reduced ferredoxin → 2 Oxidized ferredoxin + H2O + Hmbpp c  (cytosol)
   Genes: k141_95_78

2. HMEDR
   2 H+ + Hmbpp c + Nicotinamide adenine dinucleotide - reduced → H2O + Isopentenyl diphosphate + Nicotinamide adenine dinucleotide  (cytosol)

3. DCPDPS
   Farnesyl diphosphate + 7 Isopentenyl diphosphate → (E,E,E,E,E,E,E,Z,Z) Decaprenyl diphosphate + 7 Diphosphate  (cytosol)

4. UDPDPS2
   (E,E,E,E,E,E,E,Z,Z) Decaprenyl diphosphate + Isopentenyl diphosphate + H+ → Diphosphate + Undecaprenyl diphosphate  (cytosol)
   Genes: k141_93_372

5. Decaprenyl synthase, EC 2.5.1.91
   Farnesyl diphosphate + 7 Isopentenyl diphosphate → All trans Decaprenyl diphosphate + 7 Diphosphate  (cytosol)
   Genes: k141_93_372 or k141_95_289

6. Undecaprenyl-diphosphate synthase
   All trans Decaprenyl diphosphate + Isopentenyl diphosphate + H+ → Diphosphate + Undecaprenyl diphosphate  (cytosol)
   Genes: k141_93_372

7. IPDPUDCT
   Geranylgeranyl diphosphate + 7 Isopentenyl diphosphate + H+ → 7 Diphosphate + Undecaprenyl diphosphate  (cytosol)
   Genes: k141_93_372

8. 2C-methyl-D-erythritol 2,4 cyclodiphosphate dehydratase
   2-C-methyl-D-erythritol 2,4-cyclodiphosphate + H+ → 1-hydroxy-2-methyl-2-(E)-butenyl 4-diphosphate + H2O  (cytosol)
   Genes: k141_95_78

Genes: k141_93_372, k141_95_289, k141_95_78